One subsystem of Caccovivens_sp930990975_corn_gapFilled_adapted (ParkinsonLab/Chicken_microbiome), a genome-scale metabolic model of an organism or community that the file does not name: 5 reactions and 2 genes.
The model file names no subsystems; reactions are grouped by the subsystem or pathway that their identifiers have in BiGG, VMH, KEGG or MetaCyc, so a group may be only a fragment of its pathway.

1. murein D,D-carboxypeptidase (murein5p5p) (periplasm), EC 3.4.16.4
   H2O + two linked disacharide pentapeptide murein units (uncrosslinked, middle of chain) <=> D-Alanine + two linked disacharide pentapeptide and tetrapeptide murein units (uncrosslinked, middle of chain)  (cytosol)
   Genes: k141_39_29305_27455 or k141_47_11558_13060

2. murein D,D-carboxypeptidase (murein5px4p) (periplasm), EC 3.4.16.4
   D-Alanine + two disacharide linked murein units, tetrapeptide corsslinked tetrapeptide (A2pm->D-ala) (middle of chain) => H2O + two disacharide linked murein units, pentapeptide crosslinked tetrapeptide (A2pm->D-ala) (middle of chain)  (cytosol)
   Genes: k141_39_29305_27455 or k141_47_11558_13060

3. murein D,D-carboxypeptidase (murein5px4px4p) (periplasm), EC 3.4.16.4
   D-Alanine + three disacharide linked murein units (tetrapeptide crosslinked tetrapeptide (A2pm->D-ala) & tetrapeptide corsslinked tetrapeptide (A2pm->D-ala)) (middle of chain) => H2O + three disacharide linked murein units (pentapeptide crosslinked tetrapeptide (A2pm->D-ala) tetrapeptide corsslinked tetrapeptide (A2pm->D-ala)) (middle of chain)  (cytosol)
   Genes: k141_39_29305_27455 or k141_47_11558_13060

4. murein D,D-carboxypeptidase (murein5p4p) (periplasm), EC 3.4.16.4
   H2O + two linked disacharide pentapeptide and tetrapeptide murein units (uncrosslinked, middle of chain) <=> D-Alanine + two linked disacharide tetrapeptide murein units (uncrosslinked, middle of chain)  (cytosol)
   Genes: k141_39_29305_27455 or k141_47_11558_13060

5. murein D,D-carboxypeptidase (murein5p3p) (periplasm), EC 3.4.16.4
   H2O + two linked disacharide pentapeptide and tripeptide murein units (uncrosslinked, middle of chain) <=> D-Alanine + two linked disacharide tetrapeptide and tripeptide murein units (uncrosslinked, middle of chain)  (cytosol)
   Genes: k141_39_29305_27455 or k141_47_11558_13060

Subsystem: peptidoglycan maturation (meso-diaminopimelate containing)